filtered-Reactions.tbl (DriesClose/Validation-PaRMMoSaHN): oleate beta-oxidation
Organism: an organism or community that the file does not name
20 reactions and 1 gene.

- CoA + 3-Oxoadipyl-CoA => Acetyl-CoA + Succinyl-CoA in the cytosol. Succinyl-CoA:acetyl-CoA C-acyltransferase (EC 2.3.1.9, 2.3.1.16), encoded by KDHFCO_04870.
- 2 Acetyl-CoA <=> CoA + Acetoacetyl-CoA in the cytosol. Acetyl-CoA:acetyl-CoA C-acetyltransferase (EC 2.3.1.16, 2.3.1.9), encoded by KDHFCO_04870.
- Acetyl-CoA + Propionyl-CoA <=> CoA + 2-Methylacetoacetyl-CoA in the cytosol. acetyl-CoA:propanoyl-CoA 2-C-acetyltransferase (EC 2.3.1.9, 2.3.1.16), encoded by KDHFCO_04870.
- Acetyl-CoA + Butyryl-CoA <=> CoA + 3-Oxohexanoyl-CoA in the cytosol. butanoyl-CoA:acetyl-CoA C-butanoyltransferase (EC 2.3.1.9, 2.3.1.16), encoded by KDHFCO_04870.
- Acetyl-CoA + Octanoyl-CoA <=> CoA + 3-Oxodecanoyl-CoA in the cytosol. Octanoyl-CoA:acetyl-CoA C-acyltransferase (EC 2.3.1.9, 2.3.1.16), encoded by KDHFCO_04870.
- Acetyl-CoA + Myristoyl-CoA <=> CoA + 3-Oxopalmitoyl-CoA in the cytosol. myristoyl-CoA:acetylCoA C-myristoyltransferase (EC 2.3.1.9, 2.3.1.16), encoded by KDHFCO_04870.
- Acetyl-CoA + Decanoyl-CoA <=> CoA + 3-Oxododecanoyl-CoA in the cytosol. Decanoyl-CoA:acetyl-CoA C-acyltransferase (EC 2.3.1.9, 2.3.1.16), encoded by KDHFCO_04870.
- Acetyl-CoA + Hexanoyl-CoA <=> CoA + 3-Oxooctanoyl-CoA in the cytosol. Hexanoyl-CoA:acetyl-CoA C-acyltransferase (EC 2.3.1.9, 2.3.1.16), encoded by KDHFCO_04870.
- CoA + Benzoyl acetyl-CoA <=> H+ + Acetyl-CoA + Benzoyl-CoA in the cytosol. rxn03796 (EC 2.3.1.9, 2.3.1.16), encoded by KDHFCO_04870.
- Acetyl-CoA + Acyl-CoA <=> CoA + 3-Oxoacyl-CoA in the cytosol. Acyl-CoA:acetyl-CoA C-acyltransferase (EC 2.3.1.9, 2.3.1.16), encoded by KDHFCO_04870.
- Acetyl-CoA + Lauroyl-CoA <=> CoA + 3-Oxotetradecanoyl-CoA in the cytosol. Lauroyl-CoA:acetyl-CoA C-acyltransferase (EC 2.3.1.9, 2.3.1.16), encoded by KDHFCO_04870.
- Acetyl-CoA + OPC6-CoA <=> CoA + 3-Oxo-OPC8-CoA in the cytosol. rxn07681 (EC 2.3.1.9, 2.3.1.16), encoded by KDHFCO_04870.
- Acetyl-CoA + OPC4-CoA <=> CoA + 3-Oxo-OPC6-CoA in the cytosol. rxn07685 (EC 2.3.1.9, 2.3.1.16), encoded by KDHFCO_04870.
- Acetyl-CoA + (+)-7-Isojasmonic acid CoA <=> CoA + 3-Oxo-OPC4-CoA in the cytosol. rxn07689 (EC 2.3.1.9, 2.3.1.16), encoded by KDHFCO_04870.
- Acetyl-CoA + (4Z,7Z,10Z,13Z,16Z,19Z)-Docosahexaenoyl-CoA <=> CoA + (6Z,9Z,12Z,15Z,18Z,21Z)-3-Oxotetracosahexa-6,9,12,15,18,21-enoyl-CoA in the cytosol. rxn07727 (EC 2.3.1.9, 2.3.1.16), encoded by KDHFCO_04870.
- Acetyl-CoA + (4Z,7Z,10Z,13Z,16Z)-Docosapentaenoyl-CoA <=> CoA + (6Z,9Z,12Z,15Z,18Z)-3-Oxotetracosapenta-6,9,12,15,18-enoyl-CoA in the cytosol. rxn07743 (EC 2.3.1.9, 2.3.1.16), encoded by KDHFCO_04870.
- CoA + 7-Methyl-3-oxo-6-octenoyl-CoA <=> Acetyl-CoA + 5-Methylhex-4-enoyl-CoA in the cytosol. 7-methyl-3-oxo-6-octenoyl-CoA:acetyl-CoA C-acyltransferase (EC 2.3.1.9, 2.3.1.16), encoded by KDHFCO_04870.
- CoA + 5-Methyl-3-oxo-4-hexenoyl-CoA <=> H+ + Acetyl-CoA + Dimethylacryloyl-CoA in the cytosol. 3-methylcrotonyl-CoA:acetyl-CoA C-acyltransferase (EC 2.3.1.9, 2.3.1.16), encoded by KDHFCO_04870.
- CoA + 3alpha,7alpha-Dihydroxy-5beta-24-oxocholestanoyl-CoA => Propionyl-CoA + Chenodeoxyglycocholoyl-CoA in the cytosol. acetyl-CoA C-acyltransferase, putative / 3-ketoacyl-CoA thiolase, putative (EC 2.3.1.9, 2.3.1.16), encoded by KDHFCO_04870.
- CoA + 3-Oxostearoyl-CoA => H+ + Acetyl-CoA + Palmitoyl-CoA in the cytosol. 3-ketoacyl-CoA thiolase (EC 2.3.1.9, 2.3.1.16), encoded by KDHFCO_04870.